Starch and sucrose metabolism in an organism or community that the file does not name
Subsystem of AH_model (Danielmoraisg/Master-degree), a genome-scale metabolic model of an organism or community that the file does not name. It holds 13 reactions and 18 genes.

reaction | equation | compartment | EC | gene rule | PMID
aaehd: R00306 C3 (Cellobiose+H2O=>2D-Glucose) | C00001 + C00185_Cellobiose -> 2 C00031_D-Glucose | cytoplasmic | 3.2.1.21, 3.2.1.74 | BGLSA_KLULA_KLLA0E14631g or BGLSB_KLULA_KLLA0D00330g or BGLSC_KLULA_KLLA0E25081g | -
aafgf: R00802 C9 (Sucrose+H2O=>beta-D-Fructose+alpha-D-Glucose) | C00001 + C00089_Sucrose -> C00267_alpha-D-Glucose + C02336_beta-D-Fructose | extracellular | 3.2.1.26 | INV1_KLLA0A10417g | -
aafgg: R03921 C9 (Sucrose6-phosphate+H2O<=>beta-D-Fructose+alpha-D-Glucose6-phosphate) | C00001 + C16688_Sucrose 6-phosphate <-> C00668_alpha-D-Glucose 6-phosphate + C02336_beta-D-Fructose | extracellular | 3.2.1.26 | INV1_KLLA0A10417g | -
aaggh: R02737 C3 (UDP-glucose+alpha-D-Glucose6-phosphate=>UDP+alpha,alpha'-Trehalose6-phosphate) | C00029_UDP-glucose + C00668_alpha-D-Glucose 6-phosphate -> C00689_alpha,alpha'-Trehalose 6-phosphate + C00015_UDP | cytoplasmic | 2.4.1.15 | TPS1_KLLA0B08822g | -
abgic: R03118 C3 (UDP-glucose<=>UDP+1,3-beta-D-Glucan) | C00029_UDP-glucose <-> C00965_1,3-beta-D-Glucan + C00015_UDP | cytoplasmic | 2.4.1.34 | FKS1_KLULA_KLLA0B05841g or FKS3A_KLULA_KLLA0C14069g or FKS3B_KLULA_KLLA0C08888g | -
abfji: R03115 C3 (1,3-beta-D-Glucan+H2O=>alpha-D-Glucose) | C00001 + C00965_1,3-beta-D-Glucan -> C00267_alpha-D-Glucose | cytoplasmic | 3.2.1.58 | BGL2_KLULA_KLLA0F03036g or EXG1_KLULA_KLLA0C05324g or EXG3_KLULA_KLLA0F18788g | -
aafdf: R02778 C3 (alpha,alpha'-Trehalose6-phosphate+H2O=>alpha,alpha-Trehalose+Orthophosphate) | C00001 + C00689_alpha,alpha'-Trehalose 6-phosphate -> C01083_alpha,alpha-Trehalose + C00009_Orthophosphate | cytoplasmic | 3.1.3.12 | TPS2_KLULA_KLLA0E10143g | -
aahdh: R00010 C3 (alpha,alpha-Trehalose+H2O=>2D-Glucose) | C00001 + C01083_alpha,alpha-Trehalose -> 2 C00031_D-Glucose | cytoplasmic | 3.2.1.28 | ATH1_KLULA_KLLA0E06645g or NTH1_KLLA0E17271g | -
aajfb: R00026 C3 (Cellobiose+H2O=>2beta-D-Glucose) | C00001 + C00185_Cellobiose -> 2 C00221_beta-D-Glucose | cytoplasmic | 3.2.1.21 | BGLSA_KLULA_KLLA0E14631g or BGLSB_KLULA_KLLA0D00330g or BGLSC_KLULA_KLLA0E25081g | -
aajgb: R03527 C3 (D-Glucoside+H2O=>ROH+alpha-D-Glucose) | C00001 + C01798_D-Glucoside -> C00267_alpha-D-Glucose + C01335_ROH | cytoplasmic | 3.2.1.21 | BGLSA_KLULA_KLLA0E14631g or BGLSB_KLULA_KLLA0D00330g or BGLSC_KLULA_KLLA0E25081g | -
aajhb: R00028 C3 (Maltose+H2O=>2alpha-D-Glucose) | C00001 + C00208_Maltose -> 2 C00267_alpha-D-Glucose | cytoplasmic | 3.2.1.20 | MAL22_KLLA0D19957g or MALX4A_KLULA_KLLA0B00242g or MALX4B_KLULA_KLLA0D00231g | -
abfje: R00292 C3 (UDP-glucose=>UDP+Amylose) | C00029_UDP-glucose -> C00015_UDP + C00718_Amylose | cytoplasmic | 2.4.1.11 | GSY2_KLULA_KLLA0F23133g | -
abifc: R01718 C3 (Isomaltose+H2O=>alpha-D-Glucose+D-Glucose) | C00001 + C00252_Isomaltose -> C00267_alpha-D-Glucose + C00031_D-Glucose | cytoplasmic | 3.2.1.10 | MAL22_KLLA0D19957g or MALX4A_KLULA_KLLA0B00242g or MALX4B_KLULA_KLLA0D00231g | -